One subsystem of 1400147.3 (emmamglass/ProbioticsAndWomensHealth), a genome-scale metabolic model of Enterobacter cloacae UCI 24: 42 reactions and 59 genes.
The model file names no subsystems; reactions are grouped by the subsystem or pathway that their identifiers have in BiGG, VMH, KEGG or MetaCyc, so a group may be only a fragment of its pathway.
The model names genes by KEGG entries, such as ndp:E2C04_14660. These are probably homologs, not this organism's own genes.

1. Urea-1-carboxylate amidohydrolase, EC 3.5.1.54
   Allophanate + H2O + 3 H+ -> 2 CO2 + 2 NH3  (cytosol)
   Genes: ndp:E2C04_14660 or acb:A1S_1269 or rle:pRL100433

2. N-Carbamoylputrescine amidohydrolase, EC 3.5.1.53
   N-Carbamoylputrescine + H2O + 2 H+ -> Putrescine + CO2 + NH3  (cytosol)
   Genes: pcq:PcP3B5_38980 or hbe:BEI_0978

3. Acetyl-Coa:Putrescine N-Acetyltransferase, EC 2.3.1.57
   Acetyl-CoA + Putrescine -> N-Acetylputrescine + CoA + H+  (cytosol)
   Genes: sje:AAV35_000985 or mno:Mnod_2920 or ecln:ECNIH4_12555 or bsy:I653_12605 or nac:AQV86_03820 or bpu:BPUM_0481

4. N-Acetylputrescine:oxygen, EC 1.4.3.4
   N-Acetylputrescine + H2O + O2 -> N4-Acetylaminobutanal + NH3 + H2O2  (cytosol)
   Genes: gak:X907_2014 or vfm:VFMJ11_A1186

5. N4-Acetylaminobutanal:NAD+ oxidoreductase, EC 1.2.1.3
   H2O + NAD + N4-Acetylaminobutanal <-> 4-Acetamidobutanoate + NADH + 2 H+  (cytosol)
   Genes: ecln:ECNIH4_19990

6. putrescine:2-oxoglutarate aminotransferase, EC 2.6.1.29, 2.6.1.82
   2-Oxoglutarate + Putrescine <-> L-Glutamate + 4-Aminobutanal  (cytosol)
   Genes: ecln:ECNIH4_03470

7. Amino-Acid N-Acetyltransferase, EC 2.3.1.1
   Acetyl-CoA + L-Glutamate -> N-Acetyl-L-glutamate + CoA + H+  (cytosol)
   Genes: dsy:DSY1415 or ecln:ECNIH4_04725 or spri:SPRI_3396 or rca:Rcas_3360 or toy:FO059_10355 or nth:Nther_2394

8. ACETYLGLUTKIN-RXN, EC 2.7.2.8
   ATP + N-Acetyl-L-glutamate <-> n-acetylglutamyl-phosphate + ADP  (cytosol)
   Genes: ecln:ECNIH4_22140

9. N-Acetyl-G-Glutamyl-Phosphate Reductase, Irreversible, Mitochondrial, EC 1.2.1.38
   NADPH + H+ + n-acetylglutamyl-phosphate <-> 2-Acetamido-5-oxopentanoate + NADP + Phosphate  (cytosol)
   Genes: ecln:ECNIH4_22145

10. 2-N-acetyl-L-ornithine:2-oxoglutarate 5-aminotransferase, EC 2.6.1.11
   2-Oxoglutarate + N-Acetylornithine <-> L-Glutamate + 2-Acetamido-5-oxopentanoate  (cytosol)
   Genes: ecln:ECNIH4_02030

11. 4-(Glutamylamino)butanoate amidohydrolase, EC 3.5.1.94
   gamma-Glutamyl-GABA + H2O <-> L-Glutamate + GABA  (cytosol)
   Genes: eno:ECENHK_09940

12. L-erythro-4-Hydroxyglutamate:2-oxoglutarate aminotransferase, EC 2.6.1.1, 2.6.1.23
   (2S,4R)-2-amino-4-hydroxypentanedioate + 2-Oxoglutarate <-> (2R)-2-hydroxy-4-oxopentanedioate + L-Glutamate  (cytosol)
   Genes: ecln:ECNIH4_14915

13. glutamate putrescine ligase, EC 6.3.1.11
   ATP + L-Glutamate + Putrescine -> gamma-L-Glutamylputrescine + ADP + Phosphate + H+  (cytosol)
   Genes: ecln:ECNIH4_12700 or ecln:ECNIH4_07635

14. rxn05124, EC 1.4.3.-, 1.4.3.M3
   H2O + O2 + gamma-L-Glutamylputrescine -> gamma-glutamyl-gamma-butyraldehyde + NH3 + H2O2  (cytosol)
   Genes: bac:BamMC406_5161 or ecln:ECNIH4_12720

15. rxn05126, EC 1.2.1.-
   H2O + NAD + gamma-glutamyl-gamma-butyraldehyde <-> gamma-Glutamyl-GABA + NADH + 2 H+  (cytosol)
   Genes: ecln:ECNIH4_12715

16. gamma-glutamyl-gamma aminobutyric acid dehydrogenase, EC 1.2.1.-
   H2O + NADP + gamma-glutamyl-gamma-butyraldehyde <-> NADPH + 2 H+ + gamma-Glutamyl-GABA  (cytosol)
   Genes: ecln:ECNIH4_12715

17. N2-Succinyl-L-Ornithine:2-Oxoglutarate 5-Aminotransferase, EC 2.6.1.13, 2.6.1.81
   2-Oxoglutarate + N2-Succinyl-L-ornithine <-> L-Glutamate + N-Succinyl-L-glutamate 5-semialdehyde  (cytosol)
   Genes: ecln:ECNIH4_13645

18. N-Succinyl-L-Glutamate Amidohydrolase, EC 3.5.1.96
   H2O + N-Succinyl-L-glutamate <-> L-Glutamate + Succinate  (cytosol)
   Genes: ecln:ECNIH4_13625

19. L-Glutamate 5-semialdehyde:NAD+ oxidoreductase, EC 1.2.1.88, 1.5.1.12
   H2O + NAD + L-Glutamate5-semialdehyde <-> NADH + L-Glutamate + 2 H+  (cytosol)
   Genes: ecln:ECNIH4_14470

20. ATP-L-glutamate 5-phosphotransferase, EC 2.7.2.11
   ATP + L-Glutamate <-> ADP + L-Glutamyl 5-phosphate  (cytosol)
   Genes: ecln:ECNIH4_18325

21. Glutamate-5-Semialdehyde Dehydrogenase, Glyoxysome, EC 1.2.1.41
   L-Glutamyl 5-phosphate + NADPH + H+ -> L-Glutamate5-semialdehyde + NADP + Phosphate  (cytosol)
   Genes: ecln:ECNIH4_18320

22. N-Succinyl-L-Glutamate 5-Semialdehyde:Nad+ Oxidoreductase, EC 1.2.1.-, 1.2.1.71
   N-Succinyl-L-glutamate 5-semialdehyde + H2O + NAD <-> N-Succinyl-L-glutamate + NADH + 2 H+  (cytosol)
   Genes: ecln:ECNIH4_13635

23. 4-Aminobutyraldehyde:NAD+ oxidoreductase, EC 1.2.1.3
   4-Aminobutanal + H2O + NADP <-> GABA + NADPH + 2 H+  (cytosol)
   Genes: ecln:ECNIH4_19990

24. 1-pyrroline dehydrogenase, EC 1.2.1.-, 1.2.1.19, 1.2.1.3
   H2O + NAD + 4-Aminobutanal <-> NADH + 2 H+ + GABA  (cytosol)
   Genes: ecln:ECNIH4_19990 or ecln:ECNIH4_11095

25. 4-Guanidinobutanamide amidohydrolase, EC 3.5.1.4
   4-Guanidinobutanamide + H2O -> 4-Guanidinobutanoate + NH3  (cytosol)
   Genes: yma:DA391_17810 or lagg:B0E33_10030 or fri:FraEuI1c_4979

26. ARGININE-DEIMINASE-RXN, EC 3.5.3.6
   L-Arginine + H2O -> NH3 + Citrulline  (cytosol)
   Genes: ecln:ECNIH4_20275

27. N-acetyl-L-citrulline amidohydrolase, EC 3.5.1.16
   N-Acetyl-L-citrulline + H2O <-> Acetate + Citrulline  (cytosol)
   Genes: ecln:ECNIH4_22150

28. 2-N-acetyl-L-ornithine amidohydrolase, EC 3.5.1.14, 3.5.1.16
   N-Acetylornithine + H2O <-> Acetate + Ornithine  (cytosol)
   Genes: ecln:ECNIH4_22150

29. Carbamoyl-phosphate:L-ornithine carbamoyltransferase, EC 2.1.3.3
   Ornithine + Carbamoylphosphate -> Citrulline + Phosphate + H+  (cytosol)
   Genes: ecln:ECNIH4_20240 or ecln:ECNIH4_20285

30. Ornithine Decarboxylase, EC 4.1.1.17
   Ornithine + H+ -> CO2 + Putrescine  (cytosol)
   Genes: ecln:ECNIH4_04030 or ecln:ECNIH4_16160 or nsh:GXM_10276

31. L-Ornithine Ammonia-Lyase (Cyclizing; L-Proline-Forming), EC 4.3.1.12
   Ornithine -> L-Proline + NH3  (cytosol)
   Genes: lib:E4T55_13080 or car:cauri_1343

32. 1-pyrroline-5-carboxylate reductase, EC 1.5.1.2
   L-Proline + NADP <-> 1-Pyrroline-5-carboxylate + NADPH + 2 H+  (cytosol)
   Genes: ecln:ECNIH4_17835 or aka:TKWG_11425 or fpla:A4U99_07255

33. 1-pyrroline-5-carboxylate reductase, EC 1.5.1.2
   NAD + L-Proline <-> NADH + 2 H+ + 1-Pyrroline-5-carboxylate  (cytosol)
   Genes: ecln:ECNIH4_17835 or aka:TKWG_11425 or fpla:A4U99_07255

34. Proline Racemase, EC 5.1.1.4
   L-Proline -> D-Proline  (cytosol)
   Genes: hdi:HDIA_0807

35. HPROa, EC 1.5.1.2
   trans-4-Hydroxy-L-proline + NAD <-> 3-Hydroxy-L-1-pyrroline-5-carboxylate + NADH + 2 H+  (cytosol)
   Genes: ecln:ECNIH4_17835 or aka:TKWG_11425 or fpla:A4U99_07255

36. L-hydroxyproline dehydrogenase (NADP), EC 1.5.1.2
   NADP + trans-4-Hydroxy-L-proline <-> NADPH + 2 H+ + 3-Hydroxy-L-1-pyrroline-5-carboxylate  (cytosol)
   Genes: ecln:ECNIH4_17835 or aka:TKWG_11425 or fpla:A4U99_07255

37. ARGDC, EC 4.1.1.19
   L-Arginine + H+ <-> CO2 + Agmatine  (cytosol)
   Genes: ecln:ECNIH4_04200

38. Agmatinase, EC 3.5.3.11
   Agmatine + H2O -> Urea + Putrescine  (cytosol)
   Genes: enc:ECL_04268

39. Succinyl-Coa:L-Arginine N2-Succinyltransferase, EC 2.3.1.109
   L-Arginine + Succinyl-CoA -> CoA + H+ + N2-Succinyl-L-arginine  (cytosol)
   Genes: ecln:ECNIH4_13640

40. N2-Succinyl-L-Arginine Iminohydrolase (Decarboxylating), EC 2.6.1.69, 3.5.3.23
   N2-Succinyl-L-arginine + 2 H2O + 2 H+ -> N2-Succinyl-L-ornithine + CO2 + 2 NH3  (cytosol)
   Genes: ecln:ECNIH4_13630

41. L-erythro-4-Hydroxyglutamate:NAD+ oxidoreductase, EC 1.5.1.12, 1.5.99.8
   4-Hydroxy-L-glutamate + NADH + 2 H+ <-> L-4-Hydroxyglutamatesemialdehyde + H2O + NAD  (cytosol)
   Genes: ecln:ECNIH4_14470

42. Creatinine iminohydrolase, EC 3.5.4.1, 3.5.4.21
   Creatinine + H2O + H+ <-> N-Methylhydantoin + NH3  (cytosol)
   Genes: ecln:ECNIH4_02005

Genes: ndp:E2C04_14660, acb:A1S_1269, rle:pRL100433, pcq:PcP3B5_38980, hbe:BEI_0978, dsy:DSY1415, ecln:ECNIH4_04725, spri:SPRI_3396, rca:Rcas_3360, toy:FO059_10355, nth:Nther_2394, ecln:ECNIH4_22140, gak:X907_2014, vfm:VFMJ11_A1186, ecln:ECNIH4_19990, ecln:ECNIH4_11095, ecln:ECNIH4_13630, sje:AAV35_000985, mno:Mnod_2920, ecln:ECNIH4_12555, bsy:I653_12605, nac:AQV86_03820, bpu:BPUM_0481, ecln:ECNIH4_20240, ecln:ECNIH4_20285, ecln:ECNIH4_18320, yma:DA391_17810, lagg:B0E33_10030, fri:FraEuI1c_4979, eno:ECENHK_09940, ecln:ECNIH4_03470, enc:ECL_04268, ecln:ECNIH4_20275, ecln:ECNIH4_14915, ecln:ECNIH4_17835, aka:TKWG_11425, fpla:A4U99_07255, hdi:HDIA_0807, ecln:ECNIH4_12700, ecln:ECNIH4_07635, ecln:ECNIH4_04200, ecln:ECNIH4_13635, ecln:ECNIH4_13645, ecln:ECNIH4_13625, ecln:ECNIH4_13640, ecln:ECNIH4_04030, ecln:ECNIH4_16160, nsh:GXM_10276, lib:E4T55_13080, car:cauri_1343, ecln:ECNIH4_22145, bac:BamMC406_5161, ecln:ECNIH4_12720, ecln:ECNIH4_14470, ecln:ECNIH4_12715, ecln:ECNIH4_22150, ecln:ECNIH4_02005, ecln:ECNIH4_18325, ecln:ECNIH4_02030

Subsystem: Arginine and proline metabolism